AGORA2 Streptococcus oralis SK255: Nucleotide sugar metabolism
Organism: Streptococcus oralis SK255
3 reactions and 6 genes.

reaction | equation | compartment | EC | gene rule | PMID
DDOGE: CDP-3,6-dideoxy-D-glucose 2-epimerase | CDP-3,6-dideoxy-D-glucose ⇌ CDP-3,6-dideoxy-D-mannose | cytosol | - | WP_000734444.1 or HMPREF9968_RS06480 | -
R5PAT: ADP:D-ribose-5-phosphate adenylyltransferase | ADP + H+ + alpha-D-Ribose 5-phosphate ⇌ ADPribose + phosphate | cytosol | - | HMPREF9968_RS10130 or HMPREF9968_RS10125 | -
R5PPT: ATP:D-ribose-5-phosphate 1-phosphotransferase | ATP + alpha-D-Ribose 5-phosphate ⇌ ADP + H+ + D-Ribose 1,5-bisphosphate | cytosol | - | HMPREF9968_RS05055 or WP_000068131.1 | -

Genes: WP_000734444.1, HMPREF9968_RS06480, HMPREF9968_RS10130, HMPREF9968_RS10125, HMPREF9968_RS05055, WP_000068131.1